A KEGG organism pathway
Organism: Campylobacter vicugnae (Prokaryotes > Bacteria > Campylobacterota > Campylobacter)
Genes are placed on KEGG's reference pathway by orthology. The organism may not use every step.

Reactions:
  2-Hydroxymuconate <=> gamma-Oxalocrotonate (R03966, EC 5.3.2.6). Catalysed by 4-oxalocrotonate tautomerase: CVIC12175_0248, CVIC12175_0282.
  2-Hydroxy-5-methyl-cis,cis-muconate <=> 2-Oxo-5-methyl-cis-muconate (R05389, EC 5.3.2.6). Catalysed by 4-oxalocrotonate tautomerase: CVIC12175_0248, CVIC12175_0282.
  Phenol => 4-Hydroxybenzoate. 4-Hydroxybenzoate <=> Phenol + CO2 (R01238, EC 4.1.1.61). Catalysed by flavin prenyltransferase: ubiX (CVIC12175_0111).

The pathway described above: Degradation of aromatic compounds - Campylobacter vicugnae
KEGG pathway camz01220
Class: Pathway map
